Lipoic acid metabolism in an organism or community that the file does not name
Subsystem of rm_C_griseus (natJimenez/eukaryo_methods), a genome-scale metabolic model of an organism or community that the file does not name. It holds 3 reactions and 2 genes.
The model file names no subsystems; reactions are grouped by the subsystem or pathway that their identifiers have in BiGG, VMH, KEGG or MetaCyc, so a group may be only a fragment of its pathway.

1. lipoyl synthase, EC 2.8.1.8
   Fe4S4-Cluster-Protein + Octanoylated-domains + 6 H+ + 2 Reduced-ferredoxins + 2 S-adenosyl-L-methionine => 2 5'-deoxyadenosine + 2 sulfide(2-) + Dihydro-Lipoyl-Proteins + 4 Fe2+ + Iron-Sulfur-Cluster-Scaffold-Proteins + 2 L-methionine + 2 Oxidized-ferredoxins  (system)
   Genes: EGW14108.1

2. lipoate adenylyl transferase;lipoate-protein ligase;lipoate-ATP adenylate transferase
   ATP + (R)-lipoate + H+ => (lipoyl)adenylate + diphosphate  (system)
   Genes: EGW10904.1

3. lipoyl-adenylate-protein ligase;lipoyl-adenylate--protein ligase;lipoate-protein ligase
   (lipoyl)adenylate + Lipoyl-Protein-L-Lysine => AMP + Lipoyl-Protein-N6-lipoyllysine + 2 H+  (system)
   Genes: EGW10904.1